Cofactor and Prosthetic Group Biosynthesis in an organism or community that the file does not name
Subsystem of ML_bin_5_pep (JianfengLiu1/Biohydrogen_GEMs_iMeta), a genome-scale metabolic model of an organism or community that the file does not name. It holds 75 reactions and 45 genes.
The model file names no subsystems; reactions are grouped by the subsystem or pathway that their identifiers have in BiGG, VMH, KEGG or MetaCyc, so a group may be only a fragment of its pathway.

- Chorismate + L-Glutamine => 4-amino-4-deoxychorismate + L-Glutamate in the cytosol. 4-amino-4-deoxychorismate synthase (EC 2.6.1.85), encoded by ML_bin_5_GM001246 or ML_bin_5_GM001672.
- 4-amino-4-deoxychorismate => 4-Aminobenzoate + H+ + Pyruvate in the cytosol. 4-aminobenzoate synthase (EC 4.1.3.38), encoded by ML_bin_5_GM001246.
- Glyceraldehyde 3-phosphate + H+ + Pyruvate => CO2 + 1-deoxy-D-xylulose 5-phosphate in the cytosol. 1-deoxy-D-xylulose 5-phosphate synthase (EC 2.2.1.7), no gene assigned.
- 1-deoxy-D-xylulose 5-phosphate + H+ + Nicotinamide adenine dinucleotide phosphate - reduced => 2-C-methyl-D-erythritol 4-phosphate + Nicotinamide adenine dinucleotide phosphate in the cytosol. 1-deoxy-D-xylulose reductoisomerase (EC 1.1.1.267), encoded by ML_bin_5_GM002128.
- 1-deoxy-D-xylulose 5-phosphate + Nicotinamide adenine dinucleotide + O-Phospho-4-hydroxy-L-threonine => CO2 + 2 H2O + H+ + Nicotinamide adenine dinucleotide - reduced + Pyridoxine 5'-phosphate + Phosphate in the cytosol. Pyridoxine 5'-phosphate synthase, encoded by ML_bin_5_GM001300 or (ML_bin_5_GM000669 and ML_bin_5_GM001300).
- O2 + Pyridoxine 5'-phosphate => Hydrogen peroxide + Pyridoxal 5'-phosphate in the cytosol. Pyridoxine 5'-phosphate oxidase (EC 1.4.3.5), no gene assigned.
- D-Alanine + Pyridoxal 5'-phosphate => Pyridoxamine 5'-phosphate + Pyruvate in the cytosol. D-alanine transaminase, encoded by ML_bin_5_GM002108.
- L-Alanine + Pyridoxal 5'-phosphate => Pyridoxamine 5'-phosphate + Pyruvate in the cytosol. Alanine transaminase, encoded by ML_bin_5_GM002108.
- Glyceraldehyde 3-phosphate + L-Glutamine + D-Ribulose 5-phosphate <=> L-Glutamate + 3 H2O + H+ + Phosphate + Pyridoxal 5'-phosphate in the cytosol. Pyridoxal 5-phosphate synthase (EC 4.3.3.6), no gene assigned.
- ATP + Dihydropteroate + L-Glutamate => ADP + 7,8-Dihydrofolate + H+ + Phosphate in the cytosol. Dihydrofolate synthase (EC 6.3.2.12, 6.3.2.17), encoded by ML_bin_5_GM002094.
- 7,8-Dihydrofolate + H+ + Nicotinamide adenine dinucleotide phosphate - reduced <=> Nicotinamide adenine dinucleotide phosphate + 5,6,7,8-Tetrahydrofolate in the cytosol. Dihydrofolate reductase (EC 1.5.1.3), no gene assigned.
- ATP + L-Glutamate + TRNA (Glu) => AMP + L-Glutamyl-tRNA(Glu) + Diphosphate in the cytosol. Glutamyl-tRNA synthetase (EC 6.1.1.17, 6.1.1.24), encoded by ML_bin_5_GM001544.
- L-Glutamyl-tRNA(Glu) + H+ + Nicotinamide adenine dinucleotide phosphate - reduced => L-Glutamate 1-semialdehyde + Nicotinamide adenine dinucleotide phosphate + TRNA (Glu) in the cytosol. Glutamyl-tRNA reductase (EC 1.2.1.70), no gene assigned.
- L-Glutamate 1-semialdehyde <=> 5-Amino-4-oxopentanoate in the cytosol. Glutamate-1-semialdehyde aminotransferase (EC 5.4.3.8), encoded by ML_bin_5_GM000180.
- L-Glutamate 1-semialdehyde + H2O + Nicotinamide adenine dinucleotide phosphate => L-Glutamate + 2 H+ + Nicotinamide adenine dinucleotide phosphate - reduced in the cytosol. GSEALD, no gene assigned.
- L-Glutamate + 2-Oxo-3-hydroxy-4-phosphobutanoate <=> 2-Oxoglutarate + O-Phospho-4-hydroxy-L-threonine in the cytosol. O-Phospho-4-hydroxy-L-threonine:2-oxoglutarate aminotransferase (EC 2.6.1.52), encoded by ML_bin_5_GM002005.
- ATP + L-Cysteine + 1-deoxy-D-xylulose 5-phosphate + L-Tyrosine => 4-Hydroxy-benzyl alcohol + 4-Methyl-5-(2-phosphoethyl)-thiazole + L-Alanine + AMP + CO2 + H2O + H+ + Diphosphate in the cytosol. Thiazole phosphate synthesis, encoded by ML_bin_5_GM000754.
- 2-Methyl-4-amino-5-hydroxymethylpyrimidine diphosphate + 4-Methyl-5-(2-phosphoethyl)-thiazole + H+ => Diphosphate + Thiamin monophosphate in the cytosol. Thiamine-phosphate diphosphorylase (EC 2.5.1.3), encoded by ML_bin_5_GM000753.
- ATP + Thiamin monophosphate => ADP + Thiamine diphosphate in the cytosol. Thiamine-phosphate kinase (EC 2.7.4.16), no gene assigned.
- 2 H2O + Thiamine diphosphate => H+ + 2 Phosphate + Thiamin in the cytosol. Acidphosphatase (EC 3.1.3.2), no gene assigned.
- 5-amino-1-(5-phospho-D-ribosyl)imidazole + H2O + Nicotinamide adenine dinucleotide => 4-Amino-2-methyl-5-phosphomethylpyrimidine + 2 Formate + 3 H+ + Nicotinamide adenine dinucleotide - reduced in the cytosol. 4-amino-2-methyl-5-phosphomethylpyrimidine synthetase, encoded by ML_bin_5_GM001180.
- 4-Amino-2-methyl-5-phosphomethylpyrimidine + ATP => 2-Methyl-4-amino-5-hydroxymethylpyrimidine diphosphate + ADP in the cytosol. Phosphomethylpyrimidine kinase (EC 2.7.4.7), no gene assigned.
- L-Aspartate + H+ => Beta-Alanine + CO2 in the cytosol. Aspartate 1-decarboxylase (EC 4.1.1.11, 4.1.1.15), encoded by ML_bin_5_GM000332.
- Beta-Alanine + ATP + (R)-Pantoate => AMP + H+ + (R)-Pantothenate + Diphosphate in the cytosol. Pantothenate synthase (EC 6.3.2.1), encoded by ML_bin_5_GM000343.
- ATP + (R)-Pantothenate => D-4'-Phosphopantothenate + ADP + H+ in the cytosol. Pantothenate kinase (EC 2.7.1.33), no gene assigned.
- D-4'-Phosphopantothenate + CTP + L-Cysteine => N-((R)-4-Phosphopantothenoyl)-L-cysteine + CMP + H+ + Diphosphate in the cytosol. Phosphopantothenate-cysteine ligase (EC 6.3.2.5), encoded by ML_bin_5_GM001090 or ML_bin_5_GM001091.
- N-((R)-4-Phosphopantothenoyl)-L-cysteine + H+ => CO2 + Pantetheine 4'-phosphate in the cytosol. Phosphopantothenoylcysteine decarboxylase (EC 4.1.1.36), encoded by ML_bin_5_GM001090 or ML_bin_5_GM001091.
- ATP + H+ + Pantetheine 4'-phosphate => Dephospho-CoA + Diphosphate in the cytosol. Pantetheine-phosphate adenylyltransferase (EC 2.7.7.3), encoded by ML_bin_5_GM000438.
- ATP + Dephospho-CoA => ADP + Coenzyme A + H+ in the cytosol. Dephospho-CoA kinase (EC 2.7.1.24), encoded by ML_bin_5_GM000820.
- L-Aspartate + Ubiquinone-8 => H+ + Iminoaspartate + Ubiquinol-8 in the cytosol. L-aspartate oxidase, encoded by ML_bin_5_GM000210.
- Dihydroxyacetone phosphate + Iminoaspartate => 2 H2O + Phosphate + Quinolinate in the cytosol. Quinolinate synthase (EC 2.5.1.72), encoded by ML_bin_5_GM001192.
- 2 H+ + 5-Phospho-alpha-D-ribose 1-diphosphate + Quinolinate => CO2 + Nicotinate D-ribonucleotide + Diphosphate in the cytosol. Nicotinate-nucleotide diphosphorylase (carboxylating) (EC 2.4.2.19), encoded by ML_bin_5_GM001217.
- L-Aspartate + Menaquinone 8 => H+ + Iminoaspartate + Menaquinol 8 in the cytosol. L-aspartate oxidase, encoded by ML_bin_5_GM000210.
- L-Aspartate + Fumarate => H+ + Iminoaspartate + Succinate in the cytosol. L-aspartate oxidase (EC 1.5.99), encoded by ML_bin_5_GM000210.
- L-Aspartate + O2 => Hydrogen peroxide + H+ + Iminoaspartate in the cytosol. L-aspartate oxidase (EC 1.4.3.16), encoded by ML_bin_5_GM000210.
- Dethiobiotin + 2 Sulfur <=> Biotin + Hydrogen sulfide in the cytosol. Biotin synthase (EC 2.8.1.6), encoded by ML_bin_5_GM001493 or ML_bin_5_GM002189.
- S-Adenosyl-L-methionine + Dethiobiotin + Sulfur => Biotin + 5'-Deoxyadenosine + H+ + L-Methionine in the cytosol. Biotin synthase (EC 2.8.1.6), encoded by ML_bin_5_GM002189.
- 5'-Deoxyadenosine + H2O => 5'-deoxyribose + Adenine in the cytosol. 5'-deoxyadenosine nuclosidase, no gene assigned.
- 4-(cytidine 5'-diphospho)-2-C-methyl-D-erythritol + ATP => 2-phospho-4-(cytidine 5'-diphospho)-2-C-methyl-D-erythritol + ADP + H+ in the cytosol. 4-(cytidine 5'-diphospho)-2-C-methyl-D-erythritol kinase (EC 2.7.1.148), encoded by ML_bin_5_GM000810.
- 2-phospho-4-(cytidine 5'-diphospho)-2-C-methyl-D-erythritol => 2-C-methyl-D-erythritol 2,4-cyclodiphosphate + CMP in the cytosol. 2-C-methyl-D-erythritol 2,4-cyclodiphosphate synthase (EC 4.6.1.12), encoded by ML_bin_5_GM001099.
- D-Ribulose 5-phosphate => 3,4-dihydroxy-2-butanone 4-phosphate + Formate in the cytosol. 3,4-Dihydroxy-2-butanone-4-phosphate synthase (EC 4.1.99.12), encoded by ML_bin_5_GM002158.
- 4-(1-D-Ribitylamino)-5-aminouracil + 3,4-dihydroxy-2-butanone 4-phosphate => 6,7-Dimethyl-8-(1-D-ribityl)lumazine + 2 H2O + Phosphate in the cytosol. Riboflavin synthase (EC 2.5.1.78, 2.5.1.9), encoded by ML_bin_5_GM001012 or ML_bin_5_GM002159 or (ML_bin_5_GM001012 and ML_bin_5_GM002159).
- 2 6,7-Dimethyl-8-(1-D-ribityl)lumazine => 4-(1-D-Ribitylamino)-5-aminouracil + Riboflavin C17H20N4O6 in the cytosol. Riboflavin synthase (EC 2.5.1.9), encoded by ML_bin_5_GM001012 or ML_bin_5_GM002159 or (ML_bin_5_GM001012 and ML_bin_5_GM002159).
- ATP + Riboflavin C17H20N4O6 => ADP + FMN C17H19N4O9P + H+ in the cytosol. Riboflavin kinase (EC 2.7.1.26), encoded by ML_bin_5_GM001555.
- ATP + FMN C17H19N4O9P + H+ => Flavin adenine dinucleotide oxidized + Diphosphate in the cytosol. FMN adenylyltransferase (EC 2.7.7.2), encoded by ML_bin_5_GM001555.
- 1-hydroxy-2-methyl-2-(E)-butenyl 4-diphosphate + H+ + Nicotinamide adenine dinucleotide - reduced => Dimethylallyl diphosphate + H2O + Nicotinamide adenine dinucleotide in the cytosol. 1-hydroxy-2-methyl-2-(E)-butenyl 4-diphosphate reductase (dmpp) (EC 1.17.1.2), encoded by ML_bin_5_GM000511.
- Dimethylallyl diphosphate + Isopentenyl diphosphate => Geranyl diphosphate + Diphosphate in the cytosol. Dimethylallyltranstransferase (EC 2.5.1.1), no gene assigned.
- Geranyl diphosphate + Isopentenyl diphosphate => Farnesyl diphosphate + Diphosphate in the cytosol. Geranyltranstransferase (EC 2.5.1.10), no gene assigned.
- Farnesyl diphosphate + 5 Isopentenyl diphosphate => All-trans-Octaprenyl diphosphate + 5 Diphosphate in the cytosol. Octaprenyl pyrophosphate synthase (EC 2.5.1.90), no gene assigned.
- Farnesyl diphosphate + 8 Isopentenyl diphosphate + H+ => 8 Diphosphate + Undecaprenyl diphosphate in the cytosol. Undecaprenyl diphosphate synthase (EC 2.5.1.31), encoded by ML_bin_5_GM002126.
- D-Erythrose 4-phosphate + H2O + Nicotinamide adenine dinucleotide <=> 4-Phospho-D-erythronate + 2 H+ + Nicotinamide adenine dinucleotide - reduced in the cytosol. Erythrose 4-phosphate dehydrogenase (EC 1.2.1.72), encoded by ML_bin_5_GM001139 or ML_bin_5_GM001851.
- 4-Phospho-D-erythronate + Nicotinamide adenine dinucleotide <=> H+ + Nicotinamide adenine dinucleotide - reduced + 2-Oxo-3-hydroxy-4-phosphobutanoate in the cytosol. Erythronate 4-phosphate (4per) dehydrogenase (EC 1.1.1.290), encoded by ML_bin_5_GM001204.
- ATP + GDP => AMP + H+ + Guanosine 3',5'-bis(diphosphate) in the cytosol. GDP diphosphokinase (EC 2.7.6.5), no gene assigned.
- H2O + Guanosine 3',5'-bis(diphosphate) => GDP + Diphosphate in the cytosol. Guanosine-3',5'-bis(diphosphate) 3'-diphosphatase (EC 3.1.7.2), encoded by ML_bin_5_GM001179.
- GTP + H2O => 2-Amino-4-hydroxy-6-(erythro-1,2,3-trihydroxypropyl)dihydropteridine triphosphate + Formate + H+ in the cytosol. GTP cyclohydrolase I (EC 3.5.4.16), encoded by ML_bin_5_GM000162.
- 2-Amino-4-hydroxy-6-(erythro-1,2,3-trihydroxypropyl)dihydropteridine triphosphate + H2O => Dihydroneopterin monophosphate + H+ + Diphosphate in the cytosol. Dihydroneopterin triphosphate pyrophosphatase (EC 3.6.1.67), encoded by ML_bin_5_GM001512 or ML_bin_5_GM002055.
- Dihydroneopterin monophosphate + H2O => Dihydroneopterin + Phosphate in the cytosol. Dihydroneopterin monophosphate dephosphorylase (EC 3.6.1.-), encoded by ML_bin_5_GM001512 or ML_bin_5_GM002055.
- GTP + 3 H2O => 2,5-Diamino-6-(ribosylamino)-4-(3H)-pyrimidinone 5'-phosphate + Formate + 2 H+ + Diphosphate in the cytosol. GTP cyclohydrolase II (25drapp) (EC 3.5.4.25), encoded by ML_bin_5_GM002158.
- 2,5-Diamino-6-(ribosylamino)-4-(3H)-pyrimidinone 5'-phosphate + H2O + H+ => 5-Amino-6-(5'-phosphoribosylamino)uracil + Ammonium in the cytosol. Diaminohydroxyphosphoribosylaminopryrimidine deaminase (25drapp) (EC 3.5.4.26), encoded by ML_bin_5_GM002161.
- 5-Amino-6-(5'-phosphoribosylamino)uracil + H+ + Nicotinamide adenine dinucleotide phosphate - reduced => 5-Amino-6-(5'-phosphoribitylamino)uracil + Nicotinamide adenine dinucleotide phosphate in the cytosol. 5-amino-6-(5-phosphoribosylamino)uracil reductase (EC 1.1.1.193), encoded by ML_bin_5_GM002161.
- 5-Amino-6-(5'-phosphoribitylamino)uracil + H2O => 4-(1-D-Ribitylamino)-5-aminouracil + Phosphate in the cytosol. Pyrimidine phosphatase (EC 3.1.3.-, 3.1.3.104), encoded by ML_bin_5_GM002159.
- ATP + GTP => AMP + Guanosine 3'-diphosphate 5'-triphosphate + H+ in the cytosol. GTP diphosphokinase (EC 2.7.6.5), no gene assigned.
- Guanosine 3'-diphosphate 5'-triphosphate + H2O => GTP + Diphosphate in the cytosol. Guanosine 3'-diphosphate 5'-triphosphate 3'-diphosphatase (EC 3.1.7.2), encoded by ML_bin_5_GM001179.
- 1-hydroxy-2-methyl-2-(E)-butenyl 4-diphosphate + H+ + Nicotinamide adenine dinucleotide - reduced => H2O + Isopentenyl diphosphate + Nicotinamide adenine dinucleotide in the cytosol. 1-hydroxy-2-methyl-2-(E)-butenyl 4-diphosphate reductase (ipdp) (EC 1.17.1.2), encoded by ML_bin_5_GM000511.
- 3-Methyl-2-oxobutanoate + H2O + 5,10-Methylenetetrahydrofolate => 2-Dehydropantoate + 5,6,7,8-Tetrahydrofolate in the cytosol. 3-methyl-2-oxobutanoate hydroxymethyltransferase (EC 2.1.2.11), encoded by ML_bin_5_GM000344.
- 2-Dehydropantoate + H+ + Nicotinamide adenine dinucleotide phosphate - reduced => Nicotinamide adenine dinucleotide phosphate + (R)-Pantoate in the cytosol. 2-dehydropantoate 2-reductase (EC 1.1.1.169), no gene assigned.
- H2O + Nicotinamide adenine dinucleotide => AMP + 2 H+ + NMN in the cytosol. NAD diphosphatase (EC 3.6.1.22, 3.6.1.9), encoded by ML_bin_5_GM001468.
- H2O + NMN => Ammonium + Nicotinate D-ribonucleotide in the cytosol. Nicotinamide-nucleotide amidase (EC 3.5.1.42), encoded by ML_bin_5_GM001152.
- ATP + Nicotinamide adenine dinucleotide => ADP + H+ + Nicotinamide adenine dinucleotide phosphate in the cytosol. NAD kinase (EC 2.7.1.23), encoded by ML_bin_5_GM001751.
- ATP + Deamino-NAD+ + Ammonium => AMP + H+ + Nicotinamide adenine dinucleotide + Diphosphate in the cytosol. NAD synthase (nh3) (EC 6.3.1.5, 6.3.5.1), encoded by ML_bin_5_GM001537.
- O-Succinylbenzoyl-CoA => Coenzyme A + 1,4-Dihydroxy-2-naphthoate in the cytosol. Naphthoate synthase (EC 4.1.3.36), no gene assigned.
- ATP + N Ribosylnicotinamide => ADP + H+ + NMN in the cytosol. Ribosylnicotinamide kinase (EC 2.7.1.22), no gene assigned.
- 2 [4Fe-4S] iron-sulfur cluster + Hydrogen peroxide + 2 H+ => 2 [3Fe-4S] damaged iron-sulfur cluster + 2 Iron (Fe3+) + 2 H2O in the cytosol. Iron-sulfur cluster damage (peroxide, spontaneous), spontaneous (no gene).
- [3Fe-4S] damaged iron-sulfur cluster + Fe2+ => [4Fe-4S] iron-sulfur cluster in the cytosol. Iron-sulfur cluster repair, no gene assigned.
- 2 [4Fe-4S] iron-sulfur cluster + 2 H+ + 2 Nitric oxide => 2 [3Fe-4S] damaged iron-sulfur cluster + 2 Iron (Fe3+) + H2O + Nitrous oxide in the cytosol. Iron-sulfur cluster damage (nitrous oxide, spontaneous), spontaneous (no gene).

Genes: ML_bin_5_GM001246, ML_bin_5_GM001672, ML_bin_5_GM002108, ML_bin_5_GM001180, ML_bin_5_GM002161, ML_bin_5_GM000332, ML_bin_5_GM000210, ML_bin_5_GM001493, ML_bin_5_GM002189, ML_bin_5_GM000810, ML_bin_5_GM002158, ML_bin_5_GM002094, ML_bin_5_GM000511, ML_bin_5_GM001512, ML_bin_5_GM002055, ML_bin_5_GM000820, ML_bin_5_GM002128, ML_bin_5_GM001139, ML_bin_5_GM001851, ML_bin_5_GM001555, ML_bin_5_GM000180, ML_bin_5_GM001179, ML_bin_5_GM001544, ML_bin_5_GM000162, ML_bin_5_GM001099, ML_bin_5_GM000344, ML_bin_5_GM001468, ML_bin_5_GM001751, ML_bin_5_GM001537, ML_bin_5_GM001152, ML_bin_5_GM001217, ML_bin_5_GM002005, ML_bin_5_GM000343, ML_bin_5_GM001300, ML_bin_5_GM000669, ML_bin_5_GM001204, ML_bin_5_GM002159, ML_bin_5_GM001090, ML_bin_5_GM001091, ML_bin_5_GM000438, ML_bin_5_GM001192, ML_bin_5_GM001012, ML_bin_5_GM000754, ML_bin_5_GM000753, ML_bin_5_GM002126